Generated by homology with MetaCyc database (JunGeng/Microbiota-D3): guanosine ribonucleotides de novo biosynthesis
Organism: Eshraghiella crossota DSM 2876
4 reactions and 4 genes.

- IMP + NAD+ + H2O ⇌ NADH + H+ + XMP in the system. IMP dehydrogenase;inosine-5'-monophosphate dehydrogenase;inosine 5'-monophosphate dehydrogenase (EC 1.1.1.205), encoded by guaB [WP_005603804.1].
- ATP + L-glutamine + H2O + XMP → AMP + L-glutamate + GMP + diphosphate + 2 H+ in the system. GMP synthase;xanthosine-5'-phosphate:L-glutamine amido-ligase (AMP-forming) (EC 6.3.5.2), encoded by guaA [WP_005604549.1].
- ATP + GMP ⇌ ADP + GDP in the system. GMP kinase;guanylate kinase (EC 2.7.4.8), encoded by gmk [WP_005600717.1].
- ATP + GDP → ADP + GTP in the system. GDP kinase (EC 2.7.4.6), encoded by NQ527_RS10730 [WP_040331945.1].

Genes: guaB, gmk, guaA, NQ527_RS10730